One subsystem of SRR9220420.asm1 (Gibbons-Lab/2021_microbiome_course_data), a genome-scale metabolic model of an organism or community that the file does not name: 4 reactions and 2 genes.
The model file names no subsystems; reactions are grouped by the subsystem or pathway that their identifiers have in BiGG, VMH, KEGG or MetaCyc, so a group may be only a fragment of its pathway.

1. DACL
   4-aminobenzoate-glutamate + H2O + H+ <=> 4-Aminobenzoate + D-Glutamate  (cytosol)

2. Dihydropteroate synthase
   2 Amino 4 hydroxy 6 hydroxymethyl 7 8 dihydropteridine + 4-Aminobenzoate => Dihydropteroate + H2O  (cytosol)
   Genes: k141_70_78
   MetaNetX MNXR142732

3. Dihydroneopterin aldolase
   Dihydroneopterin => 2 Amino 4 hydroxy 6 hydroxymethyl 7 8 dihydropteridine + Glycolaldehyde  (cytosol)
   Genes: k141_72_8
   MetaNetX MNXR138235

4. PABB, EC 2.6.1.85
   Chorismate + Ammonium => 4-amino-4-deoxychorismate + H2O  (cytosol)
   KEGG R05552; MetaNetX MNXR102311

Subsystem: Folate biosynthesis